Cyanoamino acid metabolism in Onion yellows phytoplasma (strain OY-M)
Subsystem of Path2Models BMID000000141711, a genome-scale metabolic model of Onion yellows phytoplasma (strain OY-M). It holds 3 reactions and 4 genes.
The model assigns no subsystems; reactions are grouped by the KEGG pathway of their KEGG reaction, so a group may be only a fragment of its pathway. Arrows are two-way because the pipeline did not curate directions.

reaction | equation | compartment | EC | gene rule | PMID
MNXR2619_i: 5,10-Methylenetetrahydrofolate:glycine hydroxymethyltransferase | (6R)-5,10-methylenetetrahydrofolate + H2O + glycine ⇌ L-serine + (6S)-5,6,7,8-tetrahydrofolate | intracellular | 2.1.2.1 | PAM_181 or MetaCyc_GHF5_188_MONOMER | -
MNXR844_i: L-aspartate:ammonia ligase (AMP-forming) | H(+) + diphosphate(3-) + AMP + L-asparagine zwitterion ⇌ NH4(+) + ATP + L-aspartate(1-) | intracellular | 6.3.1.1, 6.3.5.4 | PAM_594 or MetaCyc_GHF5_622_MONOMER | -
MNXR842_i: L-Asparagine amidohydrolase | NH4(+) + L-aspartate(1-) ⇌ L-asparagine zwitterion + H2O | intracellular | 3.5.1.1, 3.5.1.38, 3.5.5.4 | PAM_594 | -

Genes: PAM_181, MetaCyc_GHF5_188_MONOMER, PAM_594, MetaCyc_GHF5_622_MONOMER